Cysteine and methionine metabolism in Liquorilactobacillus mali
Subsystem of Lactobacillus mali strain ATCC 27304 (Tjmoutinho/Lactobacillus), a genome-scale metabolic model of Liquorilactobacillus mali. It holds 18 reactions and 21 genes.
The model file names no subsystems; reactions are grouped by the subsystem or pathway that their identifiers have in BiGG, VMH, KEGG or MetaCyc, so a group may be only a fragment of its pathway.

reaction | equation | compartment | EC | gene rule | PMID
rxn01021_c: Methylthioadenosine methylthioribohydrolase | H2O + 5-Methylthioadenosine <-> Adenine + 5-Methylthio-D-ribose | cytosol | 3.2.2.16, 3.2.2.9 | 1618_._3_._peg_._129 and 1618_._3_._peg_._129 | -
rxn00143_c: S-Adenosyl-L-homocysteine homocysteinylribohydrolase | H2O + S-Adenosyl-homocysteine <-> Adenine + S-Ribosylhomocysteine | cytosol | 3.2.2.9 | 1618_._3_._peg_._129 and 1618_._3_._peg_._129 | -
rxn00566_c: L-Cysteine hydrogen-sulfide-lyase (deaminating; pyruvate-forming) | H2O + L-Cysteine -> NH3 + Pyruvate + H+ + H2S | cytosol | 4.1.99.1, 4.4.1.1, 4.4.1.28 | (1618_._3_._peg_._1498 or 1618_._3_._peg_._2198 or 1618_._3_._peg_._769) or 1618_._3_._peg_._1219 | -
rxn01365_c: D-cysteine sulfide-lyase (deaminating; pyruvate-forming) | H2O + D-Cysteine <-> NH3 + Pyruvate + H+ + H2S | cytosol | 4.4.1.15 | 1618_._3_._peg_._2033 | -
rxn02229_c: 3-Mercaptopyruvate:cyanide sulfurtransferase | Sulfite + Mercaptopyruvate <-> Pyruvate + H2S2O3 | cytosol | 2.8.1.2 | 1618_._3_._peg_._997 | -
rxn06078_c: O-acetyl-L-homoserine acetate-lyase (L-homocysteine forming) | H2S2O3 + O-Acetyl-L-homoserine + trdrd -> Acetate + H+ + Sulfite + Homocysteine + trdox | cytosol | - | 1618_._3_._peg_._1218 or 1618_._3_._peg_._1497 or 1618_._3_._peg_._310 | -
rxn02302_c: O-Acetyl-L-homoserine succinate-lyase (adding cysteine) | L-Cysteine + O-Acetyl-L-homoserine <-> Acetate + H+ + Cystathionine | cytosol | 2.5.1.48 | 1618_._3_._peg_._770 | -
rxn00452_c: S-Adenosyl-L-methionine:L-homocysteine S-methyltransferase | S-Adenosyl-L-methionine + Homocysteine -> S-Adenosyl-homocysteine + L-Methionine + H+ | cytosol | 2.1.1.10 | 1618_._3_._peg_._325 | -
rxn00141_c: S-Adenosyl-L-homocysteine hydrolase | H2O + S-Adenosyl-homocysteine <-> Homocysteine + Adenosine | cytosol | 3.3.1.1 | 1618_._3_._peg_._271 | -
rxn03052_c: 5-Methyltetrahydropteroyltri-L-glutamate:L-homocysteine S-methyltransferase | Homocysteine + 5-Methyltetrahydropteroyltri-L-glutamate <-> L-Methionine + Tetrahydropteroyltri-L-glutamate | cytosol | 2.1.1.14 | 1618_._3_._peg_._2326 | -
rxn00126_c: ATP:L-methionine S-adenosyltransferase | H2O + ATP + L-Methionine -> Phosphate + PPi + S-Adenosyl-L-methionine + H+ | cytosol | 2.5.1.6 | 1618_._3_._peg_._1 | -
rxn05108_c: 2-keto-4-methylthiobutyrate transamination | L-Glutamate + 4-methylthio 2-oxobutyrate <-> 2-Oxoglutarate + L-Methionine | cytosol | 2.6.1.5, 2.6.1.57 | 1618_._3_._peg_._1564 | -
rxn05957_c: O4-succinyl-L-homoserine:hydrogen sulfide S-(3-amino-3-carboxypropyl)transferase | H2S + O-Succinyl-L-homoserine -> Succinate + Homocysteine | cytosol | 2.5.1.-, 2.5.1.48 | 1618_._3_._peg_._1218 or 1618_._3_._peg_._1497 or 1618_._3_._peg_._310 | -
rxn00952_c: O-acetyl-L-homoserine:hydrogen sulfide S-(3-amino-3-carboxypropyl)transferase | H2S + O-Acetyl-L-homoserine -> Acetate + Homocysteine | cytosol | 2.5.1.49, 4.2.99.10 | 1618_._3_._peg_._1218 or 1618_._3_._peg_._1497 or 1618_._3_._peg_._310 | -
rxn01303_c: Acetyl-CoA:L-homoserine O-acetyltransferase | Acetyl-CoA + L-Homoserine -> CoA + O-Acetyl-L-homoserine | cytosol | 2.3.1.31 | 1618_._3_._peg_._1102 | -
rxn02228_c: 3-Mercaptolactate:NAD+ oxidoreductase | NAD + 3-Mercaptolactate <-> NADH + H+ + Mercaptopyruvate | cytosol | 1.1.1.27 | 1618_._3_._peg_._1054 or 1618_._3_._peg_._1566 or 1618_._3_._peg_._1609 | -
rxn01304_c: Succinyl-CoA:L-homoserine O-succinyltransferase | Succinyl-CoA + L-Homoserine -> CoA + O-Succinyl-L-homoserine | cytosol | 2.3.1.46 | 1618_._3_._peg_._1520 | -
rxn00740_c: O-Succinyl-L-homoserine succinate-lyase (deaminating; 2-oxobutanoate-forming) | H2O + O-Succinyl-L-homoserine -> NH3 + Succinate + H+ + 2-Oxobutyrate | cytosol | 2.5.1.48, 4.3.1.- | 1618_._3_._peg_._770 | -

Genes: 1618_._3_._peg_._129, 1618_._3_._peg_._325, 1618_._3_._peg_._1218, 1618_._3_._peg_._1497, 1618_._3_._peg_._310, 1618_._3_._peg_._2326, 1618_._3_._peg_._1498, 1618_._3_._peg_._2198, 1618_._3_._peg_._769, 1618_._3_._peg_._1219, 1618_._3_._peg_._2033, 1618_._3_._peg_._1, 1618_._3_._peg_._770, 1618_._3_._peg_._997, 1618_._3_._peg_._1102, 1618_._3_._peg_._1054, 1618_._3_._peg_._1566, 1618_._3_._peg_._1609, 1618_._3_._peg_._1564, 1618_._3_._peg_._271, 1618_._3_._peg_._1520